JX_bin_16_pep (JianfengLiu1/Biohydrogen_GEMs_iMeta): Purine metabolism
Organism: an organism or community that the file does not name
7 reactions and 3 genes.
The model file names no subsystems; reactions are grouped by the subsystem or pathway that their identifiers have in BiGG, VMH, KEGG or MetaCyc, so a group may be only a fragment of its pathway.

1. DGTP:pyruvate 2-O-phosphotransferase, cytosol, EC 2.7.1.40
   DGDP + H+ + Phosphoenolpyruvate → DGTP + Pyruvate  (cytosol)

2. AP3S
   ADP + ATP + 4 H+ → P1,P3-Bis(5-adenosyl) triphosphate + Diphosphate  (cytosol)
   Genes: JX_bin_16_GM000846

3. TPHAP
   H2O + P1,P3-Bis(5-adenosyl) triphosphate → ADP + AMP + 5 H+  (cytosol)

4. GDPDPKE
   ATP + GTP + 6 H+ → AMP + PppGpp  (cytosol)
   Genes: JX_bin_16_GM001428

5. GDTPR
   H2O + PppGpp → 8 H+ + Phosphate + Guanosine 3',5'-bis(diphosphate)  (cytosol)
   Genes: JX_bin_16_GM000293

6. PPGPPDPE
   H2O + PppGpp → GTP + 7 H+ + Diphosphate  (cytosol)
   Genes: JX_bin_16_GM001428

7. DATP:pyruvate O2-phosphotransferase Purine metabolism EC:2.7.1.40
   DADP + H+ + Phosphoenolpyruvate → DATP + Pyruvate  (cytosol)

Genes: JX_bin_16_GM000846, JX_bin_16_GM001428, JX_bin_16_GM000293